formaldehyde assimilation III (dihydroxyacetone cycle) in an organism or community that the file does not name
Subsystem of filtered-Reactions.tbl (DriesClose/Validation-PaRMMoSaHN), a genome-scale metabolic model of an organism or community that the file does not name. It holds 13 reactions and 7 genes.

1. D-Fructose-1,6-bisphosphate 1-phosphohydrolase, EC 3.1.3.11
   H2O + D-fructose-1,6-bisphosphate → Phosphate + D-fructose-6-phosphate  (cytosol)
   Genes: BPNJPA_10420
   KEGG R00762; MetaNetX MNXR106670

2. sedoheptulose-7-phosphate:D-glyceraldehyde-3-phosphate glyceronetransferase, EC 2.2.1.2
   Glyceraldehyde3-phosphate + Sedoheptulose7-phosphate ⇌ D-fructose-6-phosphate + D-Erythrose4-phosphate  (cytosol)
   KEGG R08575; MetaNetX MNXR112107

3. Sedoheptulose 1,7-bisphosphate D-glyceraldehyde-3-phosphate-lyase, EC 4.1.2.13, 4.1.2.7
   Sedoheptulose 1,7-bisphosphate ⇌ Glycerone-phosphate + D-Erythrose4-phosphate  (cytosol)
   Genes: BPNJPA_01230 or BPNJPA_12325
   KEGG R01829; MetaNetX MNXR99461

4. D-glyceraldehyde-3-phosphate aldose-ketose-isomerase, EC 5.3.1.1
   Glyceraldehyde3-phosphate ⇌ Glycerone-phosphate  (cytosol)
   Genes: BPNJPA_06125
   KEGG R01015; MetaNetX MNXR104918

5. D-fructose-1,6-bisphosphate D-glyceraldehyde-3-phosphate-lyase (glycerone-phosphate-forming), EC 4.1.2.13, 4.1.2.7
   D-fructose-1,6-bisphosphate ⇌ Glycerone-phosphate + Glyceraldehyde3-phosphate  (cytosol)
   Genes: BPNJPA_01230 or BPNJPA_12325
   KEGG R01068; MetaNetX MNXR99459

6. D-Fructose 1-phosphate D-glyceraldehyde-3-phosphate-lyase, EC 4.1.2.13, 4.1.2.7
   D-fructose-1-phosphate ⇌ Glycerone-phosphate + D-Glyceraldehyde  (cytosol)
   Genes: BPNJPA_01230 or BPNJPA_12325
   KEGG R02568; MetaNetX MNXR99460

7. beta-D-fructose-1,6-bisphosphate D-glyceraldehyde-3-phosphate-lyase (glycerone-phosphate-forming), EC 4.1.2.13, 4.1.2.7
   1,6-di-O-phosphonato-beta-D-fructofuranose ⇌ Glycerone-phosphate + Glyceraldehyde3-phosphate  (cytosol)
   Genes: BPNJPA_01230 or BPNJPA_12325

8. D-Glyceraldehyde-3-phosphate:NAD+ oxidoreductase(phosphorylating), EC 1.2.1.12
   Phosphate + NAD + Glyceraldehyde3-phosphate ⇌ H+ + NADH + 1,3-Bisphospho-D-glycerate  (cytosol)
   Genes: BPNJPA_06115
   KEGG R01061; MetaNetX MNXR100040

9. ATP:3-phospho-D-glycerate 1-phosphotransferase, EC 2.7.2.3
   ATP + 3-Phosphoglycerate ⇌ ADP + 1,3-Bisphospho-D-glycerate  (cytosol)
   Genes: BPNJPA_06120
   KEGG R01512; MetaNetX MNXR102538

10. D-Ribulose-5-phosphate 3-epimerase, EC 5.1.3.1
   D-Ribulose5-phosphate ⇌ D-Xylulose5-phosphate  (cytosol)
   Genes: BPNJPA_04385
   KEGG R01529; MetaNetX MNXR104083

11. beta-D-Fructose 1,6-bisphosphate 1-phosphohydrolase, EC 3.1.3.11
   H2O + 1,6-di-O-phosphonato-beta-D-fructofuranose → Phosphate + 6-O-phosphonato-beta-D-fructofuranose  (cytosol)
   Genes: BPNJPA_10420

12. Fructose-bisphosphatase, EC 3.1.3.11
   H2O + 1,6-di-O-phosphonato-beta-D-fructofuranose → Phosphate + D-fructose-6-phosphate  (cytosol)
   Genes: BPNJPA_10420

13. Ribulose Phosphate 3 Epimerase, EC 5.1.3.1
   L-ribulose-5-phosphate ⇌ L-Xylulose 5-phosphate  (cytosol)
   Genes: BPNJPA_04385